Cyanoamino acid metabolism in Corynebacterium jeikeium K411
Subsystem of 306537.10 (emmamglass/ProbioticsAndWomensHealth), a genome-scale metabolic model of Corynebacterium jeikeium K411. It holds 3 reactions and 4 genes.
The model file names no subsystems; reactions are grouped by the subsystem or pathway that their identifiers have in BiGG, VMH, KEGG or MetaCyc, so a group may be only a fragment of its pathway.
Gene identifiers with a prefix, such as hpaz:K756_11830, appear to be sequence matches in KEGG and can belong to other species.

- L-3-Cyanoalanine + L-Glutamate <=> gamma-Glutamyl-beta-cyanoalanine + H2O in the cytosol. (5-Glutamyl)-peptide:amino-acid 5-glutamyltransferase (EC 2.3.2.2), encoded by hpaz:K756_11830.
- H2O + (R)-Prunasin <=> Mandelonitrile + ALPHA-D-GLUCOSE in the cytosol. (R)-Prunasin beta-D-glucohydrolase (EC 3.2.1.118), encoded by lxy:O159_27230 or mfol:DXT68_14260 or cjk:jk0930.
- (R)-Prunasin + ALPHA-D-GLUCOSE <=> (R)-Amygdalin + H2O in the cytosol. amygdalin beta-glucosidase (EC 3.2.1.117), encoded by lxy:O159_27230 or mfol:DXT68_14260 or cjk:jk0930.

Genes: hpaz:K756_11830, lxy:O159_27230, mfol:DXT68_14260, cjk:jk0930